SRR9220794.asm1 (Gibbons-Lab/2021_microbiome_course_data): Pyrimidine metabolism
Organism: an organism or community that the file does not name
8 reactions and 7 genes.
The model file names no subsystems; reactions are grouped by the subsystem or pathway that their identifiers have in BiGG, VMH, KEGG or MetaCyc, so a group may be only a fragment of its pathway.

reaction | equation | compartment | EC | gene rule | PMID
DCTP deaminase | CTP + H2O + H+ -> Ammonium + UTP | cytosol | 3.5.4.13 | k141_198_26 | -
Nucleoside-triphosphatase (UTP) | H2O + UTP -> H+ + Phosphate + UDP | cytosol | 3.1.3.2, 3.6.1.15, 3.6.1.39, 3.6.1.5 | k141_247_1 | -
RNTR4_2 | Reduced FMN + UTP -> DUTP + FMN C17H19N4O9P + H2O | cytosol | - | k141_242_13 | -
Pyrimidine-nucleoside phosphorylase (cytosine) | Cytosine + Alpha-D-Ribose 1-phosphate <-> Cytidine + Phosphate | cytosol | 2.4.2.2 | k141_161_30 | -
ITP:cytidine 5'-phosphotransferase | Cytidine + ITP -> CMP + H+ + IDP | cytosol | 2.7.1.48 | k141_198_25 | -
Pyruvate kinase(5) | H+ + IDP + Phosphoenolpyruvate -> ITP + Pyruvate | cytosol | 2.7.1.40 | k141_133_23 or k141_253_20 | -
Uridine kinase (ITP:Uridine) | ITP + Uridine -> H+ + IDP + UMP | cytosol | 2.7.1.48 | k141_198_25 | -
RNTR3_2 | CTP + Reduced FMN -> DCTP + FMN C17H19N4O9P + H2O | cytosol | - | k141_242_13 | -

Genes: k141_198_26, k141_198_25, k141_247_1, k141_133_23, k141_253_20, k141_161_30, k141_242_13